Citrate cycle (TCA cycle) in Ostreococcus sp. 'lucimarinus'
Subsystem of Ostreococcus_'lucimarinus'_SEED_model (dengxiao01/model_contorl), a genome-scale metabolic model of Ostreococcus sp. 'lucimarinus'. It holds 16 reactions and 9 genes.
The model file names no subsystems; reactions are grouped by the subsystem or pathway that their identifiers have in BiGG, VMH, KEGG or MetaCyc, so a group may be only a fragment of its pathway.

1. (S)-malate:NAD+ oxidoreductase (rxn00248_c0), EC 1.1.1.299, 1.1.1.37
   NAD + L-Malate ⇌ NADH + Oxaloacetate + H+  (cytosol_0)
   Genes: 12282 or 32875 or 87414 or 24671

2. acetyl CoA oxaloacetate C acetyltransferase pro S carboxymethyl forming ADP phosphorylating (rxn00257_c0), EC 2.3.3.8
   ATP + CoA + Citrate ⇌ ADP + Phosphate + Acetyl-CoA + Oxaloacetate  (cytosol_0)
   Genes: unknown gene

3. (S)-malate:NAD+ oxidoreductase (rxn00248_d0), EC 1.1.1.299, 1.1.1.37
   NAD + L-Malate ⇌ NADH + Oxaloacetate + H+  (stroma_0)
   Genes: 12282 or 32875 or 87414 or 24671

4. (S)-malate:NAD+ oxidoreductase (rxn00248_m0), EC 1.1.1.299, 1.1.1.37
   NAD + L-Malate ⇌ NADH + Oxaloacetate + H+  (mitochondria_0)
   Genes: 12282 or 32875 or 87414 or 24671

5. citrate condensing enzyme m0 (rxn19316_m0), EC 2.3.3.1, 2.3.3.16, 2.3.3.3
   H2O + Acetyl-CoA + Oxaloacetate → CoA + H+ + Citrate  (mitochondria_0)
   Genes: 24535 or 37633

6. citrate hydro lyase cis aconitate forming m0 (rxn00974_m0), EC 4.2.1.3, 4.2.1.4
   Citrate ⇌ H2O + cis-Aconitate  (mitochondria_0)
   Genes: unknown gene

7. isocitrate hydro lyase cis aconitate forming m0 (rxn15280_m0), EC 4.2.1.3
   D-threo-Isocitric acid ⇌ H2O + cis-Aconitate  (mitochondria_0)
   Genes: unknown gene

8. (S)-malate:NAD+ oxidoreductase (rxn00248_x0), EC 1.1.1.299, 1.1.1.37
   NAD + L-Malate ⇌ NADH + Oxaloacetate + H+  (peroxisome_0)
   Genes: 12282 or 32875 or 87414 or 24671

9. citrate condensing enzyme x0 (rxn19316_x0), EC 2.3.3.1, 2.3.3.16, 2.3.3.3
   H2O + Acetyl-CoA + Oxaloacetate → CoA + H+ + Citrate  (peroxisome_0)
   Genes: 24535 or 37633

10. Succinate:CoA ligase (ADP-forming) (rxn00285_m0), EC 6.2.1.5
   ATP + CoA + Succinate ⇌ ADP + Phosphate + Succinyl-CoA  (mitochondria_0)
   Genes: 30915 or 31367

11. S malate hydro lyase fumarate forming m0 (rxn00799_m0), EC 4.2.1.2
   L-Malate ⇌ H2O + Fumarate  (mitochondria_0)
   Genes: 46735

12. citrate hydro lyase cis aconitate forming (rxn00974_c0), EC 4.2.1.3, 4.2.1.4
   Citrate ⇌ H2O + cis-Aconitate  (cytosol_0)
   Genes: unknown gene

13. isocitrate hydro lyase cis aconitate forming (rxn15280_c0), EC 4.2.1.3
   D-threo-Isocitric acid ⇌ H2O + cis-Aconitate  (cytosol_0)
   Genes: unknown gene

14. citrate hydro lyase cis aconitate forming d0 (rxn00974_d0), EC 4.2.1.3, 4.2.1.4
   Citrate ⇌ H2O + cis-Aconitate  (stroma_0)
   Genes: unknown gene

15. isocitrate hydro lyase cis aconitate forming d0 (rxn15280_d0), EC 4.2.1.3
   D-threo-Isocitric acid ⇌ H2O + cis-Aconitate  (stroma_0)
   Genes: unknown gene

16. Isocitrate NAD plus oxidoreductase decarboxylating m0 (rxn15056_m0), EC 1.1.1.286, 1.1.1.41
   NAD + D-threo-Isocitric acid → NADH + CO2 + 2-Oxoglutarate  (mitochondria_0)
   Genes: unknown gene

Genes: 12282, 32875, 87414, 24671, 30915, 31367, 46735, 24535, 37633